Other types of O-glycan biosynthesis in Aspergillus niger (strain CBS 513.88 / FGSC A1513)
Subsystem of Path2Models BMID000000141351, a genome-scale metabolic model of Aspergillus niger (strain CBS 513.88 / FGSC A1513). It holds 3 reactions and 4 genes.
The model assigns no subsystems; reactions are grouped by the KEGG pathway of their KEGG reaction, so a group may be only a fragment of its pathway. Arrows are two-way because the pipeline did not curate directions.

- Dolichyl phosphate D-mannose + Protein serine ⇌ MNXM7893 + Dolichyl phosphate in the intracellular. MNXR48822_i (EC 2.4.1.109), encoded by ANI_1_1134144 or ANI_1_1278094 or ANI_1_1328064.
- GDP(2-) + MNXM9253 ⇌ MNXM7893 + GDP-alpha-D-mannose in the intracellular. MNXR61090_i (EC 2.4.1.-), encoded by ANI_1_564124.
- GDP-alpha-D-mannose + MNXM9253 ⇌ GDP(2-) + MNXM9337 in the intracellular. MNXR61091_i (EC 2.4.1.-), encoded by ANI_1_564124.

Genes: ANI_1_564124, ANI_1_1134144, ANI_1_1278094, ANI_1_1328064